A KEGG organism pathway
Organism: Blattabacterium sp. (Blaberus giganteus) (Prokaryotes > Bacteria > Bacteroidota > Blattabacterium)
Genes are placed on KEGG's reference pathway by orthology. The organism may not use every step.

[Reaction sequence 1]
(1) UMP <=> UDP. ATP + UMP <=> ADP + UDP (R00158, EC 2.7.4.22). Catalysed by uridylate kinase: pyrH (BGIGA_506).
(2) UDP <=> UTP. ATP + UDP <=> ADP + UTP (R00156, EC 2.7.4.6). Catalysed by nucleoside-diphosphate kinase: ndk (BGIGA_183).
(3) UTP => CTP. ATP + UTP + Ammonia <=> ADP + Orthophosphate + CTP (R00571, EC 6.3.4.2). Catalysed by CTP synthase: pyrG (BGIGA_408). Alternatively: ATP + UTP + L-Glutamine + H2O <=> ADP + Orthophosphate + CTP + L-Glutamate (R00573, EC 6.3.4.2). Catalysed by CTP synthase: pyrG.
(4) CTP <=> CDP. ATP + CDP <=> ADP + CTP (R00570, EC 2.7.4.6). Catalysed by nucleoside-diphosphate kinase: ndk.

[Reaction sequence 2]
(1) IMP => N6-(1,2-Dicarboxyethyl)-AMP. GTP + IMP + L-Aspartate <=> GDP + Orthophosphate + N6-(1,2-Dicarboxyethyl)-AMP (R01135, EC 6.3.4.4). Catalysed by adenylosuccinate synthase: purA (BGIGA_148).
(2) N6-(1,2-Dicarboxyethyl)-AMP => AMP. N6-(1,2-Dicarboxyethyl)-AMP <=> Fumarate + AMP (R01083, EC 4.3.2.2). Catalysed by adenylosuccinate lyase: purB (BGIGA_149).
(3) AMP => ADP. ATP + AMP <=> 2 ADP (R00127, EC 2.7.4.3). Catalysed by adenylate kinase: adk (BGIGA_411).
(4) ADP => ATP. ATP + NDP <=> ADP + Nucleoside triphosphate (R00331, EC 2.7.4.6). Catalysed by nucleoside-diphosphate kinase: ndk.

[Reaction sequence 3]
(1) Octanoyl-[acp] => [Lipoyl-carrier protein E2]-N6-octanoyl-L-lysine. Octanoyl-[acp] + Lipoyl-carrier protein E2 <=> [Lipoyl-carrier protein E2]-N6-octanoyl-L-lysine + Acyl-carrier protein (R12427, EC 2.3.1.181). Catalysed by lipoyl(octanoyl) transferase: lipB (BGIGA_283).
(2) [Lipoyl-carrier protein E2]-N6-octanoyl-L-lysine => Enzyme N6-(dihydrolipoyl)lysine. [Lipoyl-carrier protein E2]-N6-octanoyl-L-lysine + [Fe-S] cluster scaffold protein carrying a [4Fe-4S]2+ cluster + 2 S-Adenosyl-L-methionine + 2 Reduced [2Fe-2S] ferredoxin + 8 H+ <=> Enzyme N6-(dihydrolipoyl)lysine + [Fe-S] cluster scaffold protein + 2 Hydrogen sulfide + 4 Fe2+ + 2 L-Methionine + 2 5'-Deoxyadenosine + 2 Oxidized [2Fe-2S] ferredoxin (R12423, EC 2.8.1.8). Catalysed by lipoyl synthase: lipA (BGIGA_162).
(3) From the substrate of step 1: Octanoyl-[acp] => [Glycine cleavage system H]-N6-octanoyl-L-lysine. Octanoyl-[acp] + Glycine cleavage system H <=> [Glycine cleavage system H]-N6-octanoyl-L-lysine + Acyl-carrier protein (R12428, EC 2.3.1.181). Catalysed by lipoyl(octanoyl) transferase: lipB.
(4) [Glycine cleavage system H]-N6-octanoyl-L-lysine => Dihydrolipoylprotein. [Glycine cleavage system H]-N6-octanoyl-L-lysine + [Fe-S] cluster scaffold protein carrying a [4Fe-4S]2+ cluster + 2 S-Adenosyl-L-methionine + 2 Reduced [2Fe-2S] ferredoxin + 8 H+ <=> Dihydrolipoylprotein + [Fe-S] cluster scaffold protein + 2 Hydrogen sulfide + 4 Fe2+ + 2 L-Methionine + 2 5'-Deoxyadenosine + 2 Oxidized [2Fe-2S] ferredoxin (R12424, EC 2.8.1.8). Catalysed by lipoyl synthase: lipA.

[Reaction sequence 4 (genes listed for only part of it)]
(1) Chorismate <=> Isochorismate. Reaction R01717. No gene is listed for this step.
(2) Isochorismate => 2-Succinyl-5-enolpyruvyl-6-hydroxy-3-cyclohexene-1-carboxylate. Isochorismate + 2-Oxoglutarate <=> 2-Succinyl-5-enolpyruvyl-6-hydroxy-3-cyclohexene-1-carboxylate + CO2 (R08165, EC 2.2.1.9). Catalysed by 2-succinyl-5-enolpyruvyl-6-hydroxy-3-cyclohexene-1-carboxylate synthase: menD (BGIGA_570).
(3) 2-Succinyl-5-enolpyruvyl-6-hydroxy-3-cyclohexene-1-carboxylate => (1R,6R)-6-Hydroxy-2-succinylcyclohexa-2,4-diene-1-carboxylate. Reaction R08166. No gene is listed for this step.
(4) (1R,6R)-6-Hydroxy-2-succinylcyclohexa-2,4-diene-1-carboxylate => 2-Succinylbenzoate. Reaction R04031. No gene is listed for this step.
(5) 2-Succinylbenzoate => 2-Succinylbenzoyl-CoA. ATP + 2-Succinylbenzoate + CoA <=> AMP + Diphosphate + 2-Succinylbenzoyl-CoA (R04030, EC 6.2.1.26). Catalysed by o-succinylbenzoate---CoA ligase: menE (BGIGA_356).
(6) 2-Succinylbenzoyl-CoA => 1,4-Dihydroxy-2-naphthoyl-CoA. 2-Succinylbenzoyl-CoA <=> 1,4-Dihydroxy-2-naphthoyl-CoA + H2O (R07263, EC 4.1.3.36). Catalysed by naphthoate synthase: menB (BGIGA_360).
(7) 1,4-Dihydroxy-2-naphthoyl-CoA => 1,4-Dihydroxy-2-naphthoate. 1,4-Dihydroxy-2-naphthoyl-CoA + H2O <=> 1,4-Dihydroxy-2-naphthoate + CoA (R07262, EC 3.1.2.28). Catalysed by 1,4-dihydroxy-2-naphthoyl-CoA hydrolase: BGIGA_435.
(8) 1,4-Dihydroxy-2-naphthoate + all-trans-Polyprenyl diphosphate => Demethylmenaquinol. all-trans-Polyprenyl diphosphate + 1,4-Dihydroxy-2-naphthoate <=> Demethylmenaquinol + Diphosphate + CO2 (R10757, EC 2.5.1.74). Catalysed by 1,4-dihydroxy-2-naphthoate polyprenyltransferase: menA (BGIGA_359).
(9) Demethylmenaquinol => Menaquinol. Demethylmenaquinol + S-Adenosyl-L-methionine <=> Menaquinol + S-Adenosyl-L-homocysteine (R09736, EC 2.1.1.163). Catalysed by demethylmenaquinone methyltransferase / 2-methoxy-6-polyprenyl-1,4-benzoquinol methylase: ubiE (BGIGA_516).

[Reaction sequence 5 (genes listed for only part of it)]
(1) Malonyl-[acyl-carrier protein] => Malonyl-[acp] methyl ester. Reaction R09543. No gene is listed for this step.
(2) Malonyl-[acp] methyl ester => 3-Ketoglutaryl-[acp] methyl ester. Malonyl-[acp] methyl ester + Malonyl-[acyl-carrier protein] <=> 3-Ketoglutaryl-[acp] methyl ester + CO2 + Acyl-carrier protein (R10115, EC 2.3.1.179). Catalysed by 3-oxoacyl-[acyl-carrier-protein] synthase II: fabF (BGIGA_547).
(3) 3-Ketoglutaryl-[acp] methyl ester => 3-Hydroxyglutaryl-[acp] methyl ester. 3-Ketoglutaryl-[acp] methyl ester + NADPH + H+ <=> 3-Hydroxyglutaryl-[acp] methyl ester + NADP+ (R10116, EC 1.1.1.100). Catalysed by 3-oxoacyl-[acyl-carrier protein] reductase: fabG (BGIGA_569).
(4) 3-Hydroxyglutaryl-[acp] methyl ester => Enoylglutaryl-[acp] methyl ester. Reaction R10117. No gene is listed for this step.
(5) Enoylglutaryl-[acp] methyl ester => Glutaryl-[acp] methyl ester. Enoylglutaryl-[acp] methyl ester + NADPH + H+ <=> Glutaryl-[acp] methyl ester + NADP+ (R10118, EC 1.3.1.10). Catalysed by enoyl-[acyl-carrier protein] reductase I: fabI (BGIGA_288).
(6) Glutaryl-[acp] methyl ester => 3-Ketopimeloyl-[acp] methyl ester. Glutaryl-[acp] methyl ester + Malonyl-[acyl-carrier protein] <=> 3-Ketopimeloyl-[acp] methyl ester + CO2 + Acyl-carrier protein (R10119, EC 2.3.1.179). Catalysed by 3-oxoacyl-[acyl-carrier-protein] synthase II: fabF.
(7) 3-Ketopimeloyl-[acp] methyl ester => 3-Hydroxypimeloyl-[acp] methyl ester. 3-Ketopimeloyl-[acp] methyl ester + NADPH + H+ <=> 3-Hydroxypimeloyl-[acp] methyl ester + NADP+ (R10120, EC 1.1.1.100). Catalysed by 3-oxoacyl-[acyl-carrier protein] reductase: fabG.
(8) 3-Hydroxypimeloyl-[acp] methyl ester => Enoylpimeloyl-[acp] methyl ester. Reaction R10121. No gene is listed for this step.
(9) Enoylpimeloyl-[acp] methyl ester => Pimeloyl-[acyl-carrier protein] methyl ester. Enoylpimeloyl-[acp] methyl ester + NADPH + H+ <=> Pimeloyl-[acyl-carrier protein] methyl ester + NADP+ (R10122, EC 1.3.1.10). Catalysed by enoyl-[acyl-carrier protein] reductase I: fabI.
(10) Pimeloyl-[acyl-carrier protein] methyl ester => Pimeloyl-[acyl-carrier protein]. Reaction R09725. No gene is listed for this step.

[Reaction sequence 6 (genes listed for only part of it)]
(1) Pantothenate => D-4'-Phosphopantothenate. ATP + Pantothenate <=> ADP + D-4'-Phosphopantothenate (R03018, EC 2.7.1.33). Catalysed by type III pantothenate kinase: yigI (BGIGA_494).
(2) D-4'-Phosphopantothenate => (R)-4'-Phosphopantothenoyl-L-cysteine. Reaction R04230 or R04231. No gene is listed for this step.
(3) (R)-4'-Phosphopantothenoyl-L-cysteine => Pantetheine 4'-phosphate. Reaction R03269. No gene is listed for this step.
(4) Pantetheine 4'-phosphate => Dephospho-CoA. ATP + Pantetheine 4'-phosphate <=> Diphosphate + Dephospho-CoA (R03035, EC 2.7.7.3). Catalysed by pantetheine-phosphate adenylyltransferase: coaD (BGIGA_348).
(5) Dephospho-CoA => CoA. ATP + Dephospho-CoA <=> ADP + CoA (R00130, EC 2.7.1.24). Catalysed by dephospho-CoA kinase: coaE (BGIGA_430).

[Further reactions]
* L-Glutamate => L-Glutamyl-tRNA(Glu). tRNA(Glu) + L-Glutamate + ATP <=> L-Glutamyl-tRNA(Glu) + Diphosphate + AMP (R05578, EC 6.1.1.17). Catalysed by glutamyl-tRNA synthetase: gltX (BGIGA_298).
* Hydroxymethylbilane => Uroporphyrinogen III. Hydroxymethylbilane <=> Uroporphyrinogen III + H2O (R03165, EC 4.2.1.75). Catalysed by uroporphyrinogen-III synthase: hemD (BGIGA_343).
* 2,5-Diamino-6-(5-phospho-D-ribosylamino)pyrimidin-4(3H)-one => 5-Amino-6-(5'-phosphoribosylamino)uracil. 2,5-Diamino-6-(5-phospho-D-ribosylamino)pyrimidin-4(3H)-one + H2O <=> 5-Amino-6-(5'-phosphoribosylamino)uracil + Ammonia (R03459, EC 3.5.4.26). Catalysed by diaminohydroxyphosphoribosylaminopyrimidine deaminase / 5-amino-6-(5-phosphoribosylamino)uracil reductase: ribD (BGIGA_483).
* 5-Amino-6-(5'-phosphoribosylamino)uracil => 5-Amino-6-(5'-phospho-D-ribitylamino)uracil. 5-Amino-6-(5'-phospho-D-ribitylamino)uracil + NADP+ <=> 5-Amino-6-(5'-phosphoribosylamino)uracil + NADPH + H+ (R03458, EC 1.1.1.193). Catalysed by diaminohydroxyphosphoribosylaminopyrimidine deaminase / 5-amino-6-(5-phosphoribosylamino)uracil reductase: ribD.
* D-Ribulose 5-phosphate => L-3,4-Dihydroxybutan-2-one 4-phosphate. D-Ribulose 5-phosphate <=> L-3,4-Dihydroxybutan-2-one 4-phosphate + Formate (R07281, EC 4.1.99.12). Catalysed by 3,4-dihydroxy 2-butanone 4-phosphate synthase: ribBA (BGIGA_310).
* 5-Amino-6-(1-D-ribitylamino)uracil + L-3,4-Dihydroxybutan-2-one 4-phosphate => 6,7-Dimethyl-8-(D-ribityl)lumazine. 5-Amino-6-(1-D-ribitylamino)uracil + L-3,4-Dihydroxybutan-2-one 4-phosphate <=> 6,7-Dimethyl-8-(D-ribityl)lumazine + 2 H2O + Orthophosphate (R04457, EC 2.5.1.78). Catalysed by 6,7-dimethyl-8-ribityllumazine synthase: ribE (BGIGA_092).
* 6,7-Dimethyl-8-(D-ribityl)lumazine => Riboflavin. 2 6,7-Dimethyl-8-(D-ribityl)lumazine <=> Riboflavin + 5-Amino-6-(1-D-ribitylamino)uracil (R00066, EC 2.5.1.9). Catalysed by riboflavin synthase: ribC (BGIGA_550).
* Riboflavin => FMN. ATP + Riboflavin <=> ADP + FMN (R00549, EC 2.7.1.26). Catalysed by riboflavin kinase / FMN adenylyltransferase: ribF (BGIGA_554).
* FMN => FAD. ATP + FMN <=> Diphosphate + FAD (R00161, EC 2.7.7.2). Catalysed by riboflavin kinase / FMN adenylyltransferase: ribF.
* 2-Methoxy-6-all-trans-polyprenyl-1,4-benzoquinol => 5-Methoxy-2-methyl-3-(all-trans-polyprenyl)benzene-1,4-diol. S-Adenosyl-L-methionine + 2-Methoxy-6-all-trans-polyprenyl-1,4-benzoquinol <=> S-Adenosyl-L-homocysteine + 5-Methoxy-2-methyl-3-(all-trans-polyprenyl)benzene-1,4-diol (R09737, EC 2.1.1.201). Catalysed by demethylmenaquinone methyltransferase / 2-methoxy-6-polyprenyl-1,4-benzoquinol methylase: ubiE.
* Nicotinate D-ribonucleotide => Deamino-NAD+. ATP + Nicotinate D-ribonucleotide <=> Diphosphate + Deamino-NAD+ (R03005, EC 2.7.7.18). Catalysed by nicotinate-nucleotide adenylyltransferase: nadD (BGIGA_307).
* Deamino-NAD+ => NAD+. ATP + Deamino-NAD+ + Ammonia <=> AMP + Diphosphate + NAD+ (R00189, EC 6.3.1.5). Catalysed by NAD+ synthase: nadE (BGIGA_068).
* 7,8-Dihydroneopterin => 6-(Hydroxymethyl)-7,8-dihydropterin. 7,8-Dihydroneopterin <=> Glycolaldehyde + 6-(Hydroxymethyl)-7,8-dihydropterin (R03504, EC 4.1.2.25). Catalysed by 7,8-dihydroneopterin aldolase/epimerase/oxygenase: folB (BGIGA_341).
* 6-(Hydroxymethyl)-7,8-dihydropterin => Dihydropteroate. 6-(Hydroxymethyl)-7,8-dihydropterin + 4-Aminobenzoate <=> Dihydropteroate + H2O (R03066, EC 2.5.1.15). Catalysed by dihydropteroate synthase: folP (BGIGA_524).
* 6-Hydroxymethyl-7,8-dihydropterin diphosphate => Dihydropteroate. 6-Hydroxymethyl-7,8-dihydropterin diphosphate + 4-Aminobenzoate <=> Diphosphate + Dihydropteroate (R03067, EC 2.5.1.15). Catalysed by dihydropteroate synthase: folP.
* Dihydropteroate => Dihydrofolate. ATP + Dihydropteroate + L-Glutamate <=> ADP + Orthophosphate + Dihydrofolate (R02237, EC 6.3.2.12, 6.3.2.17). Catalysed by dihydrofolate synthase / folylpolyglutamate synthase: folC (BGIGA_444).
* Dihydrofolate <=> Tetrahydrofolate. Tetrahydrofolate + NAD+ <=> Dihydrofolate + NADH + H+ (R00936, EC 1.5.1.3). Catalysed by dihydrofolate reductase: folA (BGIGA_187).
* Dihydrofolate <=> Tetrahydrofolate. Tetrahydrofolate + NADP+ <=> Dihydrofolate + NADPH + H+ (R00939, EC 1.5.1.3). Catalysed by dihydrofolate reductase: folA.
* 2-Oxo-3-hydroxy-4-phosphobutanoate <=> O-Phospho-4-hydroxy-L-threonine. O-Phospho-4-hydroxy-L-threonine + 2-Oxoglutarate <=> 2-Oxo-3-hydroxy-4-phosphobutanoate + L-Glutamate (R05085, EC 2.6.1.52). Catalysed by phosphoserine aminotransferase: serC (BGIGA_208).
* 3-Amino-2-oxopropyl phosphate => Pyridoxine phosphate. 3-Amino-2-oxopropyl phosphate + 1-Deoxy-D-xylulose 5-phosphate <=> Pyridoxine phosphate + Orthophosphate + 2 H2O (R05838, EC 2.6.99.2). Catalysed by pyridoxine 5-phosphate synthase: pdxJ (BGIGA_610).
* Pyridoxine phosphate => Pyridoxal phosphate. Pyridoxine phosphate + Oxygen <=> Hydrogen peroxide + Pyridoxal phosphate (R00278, EC 1.4.3.5). Catalysed by pyridoxamine 5'-phosphate oxidase: pdxH (BGIGA_576).
* Thiamine => Thiamin diphosphate. ATP + Thiamine <=> AMP + Thiamin diphosphate (R00619, EC 2.7.6.2). Catalysed by thiamine pyrophosphokinase: BGIGA_023.
* L-Glutamine => Carbamoyl phosphate. 2 ATP + L-Glutamine + HCO3- + H2O <=> 2 ADP + Orthophosphate + L-Glutamate + Carbamoyl phosphate (R00575, EC 6.3.5.5). Catalysed by carbamoyl-phosphate synthase large subunit: carB (BGIGA_316); carbamoyl-phosphate synthase small subunit: carA (BGIGA_317).
* (S)-Dihydroorotate => Orotate. (S)-Dihydroorotate + Fumarate <=> Orotate + Succinate (R01867, EC 1.3.98.1). Catalysed by dihydroorotate dehydrogenase (fumarate): pyrD (BGIGA_124).
* Orotate + 5-Phospho-alpha-D-ribose 1-diphosphate => Orotidine 5'-phosphate. Orotidine 5'-phosphate + Diphosphate <=> Orotate + 5-Phospho-alpha-D-ribose 1-diphosphate (R01870, EC 2.4.2.10). Catalysed by uridine monophosphate synthetase: pyrF (BGIGA_125).
* Orotidine 5'-phosphate => UMP. Orotidine 5'-phosphate <=> UMP + CO2 (R00965, EC 4.1.1.23). Catalysed by uridine monophosphate synthetase: pyrF.
* L-Valine <=> 3-Methyl-2-oxobutanoic acid. L-Valine + 2-Oxoglutarate <=> 3-Methyl-2-oxobutanoic acid + L-Glutamate (R01214, EC 2.6.1.42). Catalysed by branched-chain amino acid aminotransferase: ilvE (BGIGA_181).
* 5,10-Methylenetetrahydrofolate <=> 5,10-Methenyltetrahydrofolate. 5,10-Methylenetetrahydrofolate + NADP+ <=> 5,10-Methenyltetrahydrofolate + NADPH (R01220, EC 1.5.1.5). Catalysed by methylenetetrahydrofolate dehydrogenase (NADP+) / methenyltetrahydrofolate cyclohydrolase: folD (BGIGA_194).
* 5,10-Methenyltetrahydrofolate <=> 10-Formyltetrahydrofolate. 5,10-Methenyltetrahydrofolate + H2O <=> 10-Formyltetrahydrofolate + H+ (R01655, EC 3.5.4.9). Catalysed by methylenetetrahydrofolate dehydrogenase (NADP+) / methenyltetrahydrofolate cyclohydrolase: folD.
* GTP => 7,8-Dihydroneopterin 3'-triphosphate. GTP + H2O <=> 7,8-Dihydroneopterin 3'-triphosphate + Formate (R00424, EC 3.5.4.16). Catalysed by GTP cyclohydrolase IA: folE (BGIGA_069).
* 7,8-Dihydroneopterin 3'-triphosphate => 6-Pyruvoyltetrahydropterin. 7,8-Dihydroneopterin 3'-triphosphate <=> 6-Pyruvoyltetrahydropterin + Triphosphate (R04286, EC 4.2.3.12). Catalysed by 6-pyruvoyltetrahydropterin/6-carboxytetrahydropterin synthase: sscR (BGIGA_437).
* NAD+ => NADP+. ATP + NAD+ <=> ADP + NADP+ (R00104, EC 2.7.1.23). Catalysed by NAD+ kinase: ppnK (BGIGA_540).
* Dihydrofolate <=> Folate. Dihydrofolate + NAD+ <=> Folate + NADH + H+ (R02235, EC 1.5.1.3). Catalysed by dihydrofolate reductase: folA.
* Folate => Tetrahydrofolate. Tetrahydrofolate + 2 NAD+ <=> Folate + 2 NADH + 2 H+ (R00937, EC 1.5.1.3). Catalysed by dihydrofolate reductase: folA.
* Tetrahydrofolate <=> THF-L-glutamate. ATP + Tetrahydrofolate + L-Glutamate <=> ADP + Orthophosphate + THF-L-glutamate (R00942, EC 6.3.2.17). Catalysed by dihydrofolate synthase / folylpolyglutamate synthase: folC.
* Folate => Tetrahydrofolate. Tetrahydrofolate + 2 NADP+ <=> Folate + 2 NADPH + 2 H+ (R00940, EC 1.5.1.3). Catalysed by dihydrofolate reductase: folA.
* Dihydrofolate <=> Folate. Dihydrofolate + NADP+ <=> Folate + NADPH + H+ (R02236, EC 1.5.1.3). Catalysed by dihydrofolate reductase: folA.
* Enzyme N6-(dihydrolipoyl)lysine <=> Enzyme N6-(lipoyl)lysine. Enzyme N6-(dihydrolipoyl)lysine + NAD+ <=> Enzyme N6-(lipoyl)lysine + NADH + H+ (R07618, EC 1.8.1.4). Catalysed by dihydrolipoyl dehydrogenase: lpdA (BGIGA_412), lpdA (BGIGA_479).
* L-Methionine => S-Adenosyl-L-methionine. Orthophosphate + Diphosphate + S-Adenosyl-L-methionine <=> ATP + L-Methionine + H2O (R00177, EC 2.5.1.6). Catalysed by S-adenosylmethionine synthetase: metK (BGIGA_289).
* Nicotinate => Nicotinate D-ribonucleotide. Nicotinate D-ribonucleotide + Diphosphate + ADP + Orthophosphate <=> Nicotinate + 5-Phospho-alpha-D-ribose 1-diphosphate + ATP + H2O + H+ (R01724, EC 6.3.4.21). Catalysed by nicotinate phosphoribosyltransferase: pncB (BGIGA_418).
* L-Cysteine => [Enzyme]-S-sulfanylcysteine. [Enzyme]-cysteine + L-Cysteine <=> [Enzyme]-S-sulfanylcysteine + L-Alanine (R07460, EC 2.8.1.7). Catalysed by cysteine desulfurase: iscS (BGIGA_476).
* 7,8-Dihydrobiopterin => Tetrahydrobiopterin. Tetrahydrobiopterin + NADP+ <=> 7,8-Dihydrobiopterin + NADPH + H+ (R11765, EC 1.5.1.3). Catalysed by dihydrofolate reductase: folA.
* THF-polyglutamate <=> THF-polyglutamate. ATP + THF-polyglutamate(n) + L-Glutamate <=> ADP + Orthophosphate + THF-polyglutamate(n+1) (R04241, EC 6.3.2.17). Catalysed by dihydrofolate synthase / folylpolyglutamate synthase: folC.

[Other genes on the map]
* folK (BGIGA_014): 2-amino-4-hydroxy-6-hydroxymethyldihydropteridine pyrophosphokinase [K00950; EC 2.7.6.3]

The pathway described above: Biosynthesis of cofactors - Blattabacterium sp. (Blaberus giganteus)
KEGG pathway bbg01240
Class: Pathway map

[Modules complete in this genome]
* Adenine ribonucleotide biosynthesis, IMP => ADP,ATP (M00049)
* Pyrimidine ribonucleotide biosynthesis, UMP => UDP/UTP,CDP/CTP (M00052)
* Lipoic acid biosynthesis, plants and bacteria, octanoyl-ACP => dihydrolipoyl-E2/H (M00881)
